De Novo Triacylglycerol Biosynthesis TG(15:0/22:5(7Z,10Z,13Z,16Z,19Z)/16:1(9Z)) (SMP0168044)

Organism: Rattus norvegicus
Category: Metabolite Pathway / Metabolic
Propagated by homology from SMP0017569

Summary:
A triglyceride (TG, triacylglycerol, TAG, or triacylglyceride) is an ester derived from glycerol and three fatty acids. Triglycerides are the main constituents of body fat in humans and other animals, as well as vegetable fat. They are also present in the blood to enable the bidirectional transference of adipose fat and blood glucose from the liver, and are a major component of human skin oils. (Wikipedia) De novo biosynthesis of triglycerides is also known as the phosphatidic acid pathway, and it is mainly associated with the liver and adipose tissue. All membrane-localized enzymes are coloured dark green in the image. First, dihydroxyacetone phosphate (or glycerone phosphate) from glycolysis is used by the cytosolic enzyme glycerol-3-phosphate dehydrogenase [NAD(+)] to synthesize sn-glycerol 3-phosphate. Second, the mitochondrial outer membrane enzyme glycerol-3-phosphate acyltransferase esterifies an acyl-group to the sn-1 position of sn-glycerol 3-phosphate to form 1-acyl-sn-glycerol 3-phosphate (lysophosphatidic acid or LPA). The next three steps are localized to the endoplasmic reticulum membrane. The enzyme 1-acyl-sn-glycerol-3-phosphate acyltransferase converts LPA into phosphatidic acid (1,2-diacyl-sn-glycerol 3-phosphate) by esterifying an acyl-group to the sn-2 position of the glycerol backbone. Next, magnesium-dependent phosphatidate phosphatase catalyzes the conversion of phosphatidic acid into diacylglycerol. Last, the enzyme diacylglycerol O-acyltransferase synthesizes triacylglycerol from diacylglycerol and a fatty acyl-CoA.

Proteins:
Glycerol-3-phosphate dehydrogenase [NAD(+)], cytoplasmic (Gpd1, Q5I0F4)

Metabolites:
Clupanodonoyl-CoA; Coenzyme A; DG(15:0/22:5(7Z,10Z,13Z,16Z,19Z)/0:0); Dihydroxyacetone phosphate; Glycerol 3-phosphate; Hydrogen Ion; LysoPA(15:0/0:0); NAD; NADH; PA(15:0/22:5(7Z,10Z,13Z,16Z,19Z)); Palmitoleyl-CoA; Pentadecanoyl-CoA; Phosphate; TG(15:0/22:5(7Z,10Z,13Z,16Z,19Z)/16:1(9Z)); Water

Reactions among these elements:
1. Dihydroxyacetone phosphate + NADH => Glycerol 3-phosphate + NAD; enzyme: Glycerol-3-phosphate dehydrogenase [NAD(+)], cytoplasmic
2. Pentadecanoyl-CoA + Glycerol 3-phosphate => Coenzyme A + LysoPA(15:0/0:0); enzyme: Glycerol-3-phosphate acyltransferase (Gpat2), glycerol-3-phosphate acyltransferase
3. LysoPA(15:0/0:0) + Clupanodonoyl-CoA => Coenzyme A + PA(15:0/22:5(7Z,10Z,13Z,16Z,19Z)); enzyme: 1-Acyl-sn-glycerol-3-phosphate acyltransferase
4. PA(15:0/22:5(7Z,10Z,13Z,16Z,19Z)) + Water => DG(15:0/22:5(7Z,10Z,13Z,16Z,19Z)/0:0) + Phosphate; enzyme: Phosphatidate phosphatase
5. DG(15:0/22:5(7Z,10Z,13Z,16Z,19Z)/0:0) + Palmitoleyl-CoA => TG(15:0/22:5(7Z,10Z,13Z,16Z,19Z)/16:1(9Z)) + Coenzyme A; enzyme: Diacylglycerol O-acyltransferase

References:
PMID 15057822, PMID 22673903